Cardiolipin Biosynthesis CL(13:0/15:0/a-15:0/i-19:0) (SMP0226041)

Organism: Homo sapiens
Category: Metabolite Pathway / Metabolic

Summary
Cardiolipin (CL) is an important component of the inner mitochondrial membrane where it constitutes about 20% of the total lipid composition. It is essential for the optimal function of numerous enzymes that are involved in mitochondrial energy metabolism (Wikipedia). Cardiolipin biosynthesis occurs mainly in the mitochondria, but there also exists an alternative synthesis route for CDP-diacylglycerol that takes place in the endoplasmic reticulum. This second route may supplement this pathway. All membrane-localized enzymes are coloured dark green in the image. First, dihydroxyacetone phosphate (or glycerone phosphate) from glycolysis is used by the cytosolic enzyme glycerol-3-phosphate dehydrogenase [NAD(+)] to synthesize sn-glycerol 3-phosphate. Second, the mitochondrial outer membrane enzyme glycerol-3-phosphate acyltransferase esterifies an acyl-group to the sn-1 position of sn-glycerol 3-phosphate to form 1-acyl-sn-glycerol 3-phosphate (lysophosphatidic acid or LPA). Third, the enzyme 1-acyl-sn-glycerol-3-phosphate acyltransferase converts LPA into phosphatidic acid (PA or 1,2-diacyl-sn-glycerol 3-phosphate) by esterifying an acyl-group to the sn-2 position of the glycerol backbone. PA is then transferred to the inner mitochondrial membrane to continue cardiolipin synthesis. Fourth, magnesium-dependent phosphatidate cytidylyltransferase catalyzes the conversion of PA into CDP-diacylglycerol. Fifth, CDP-diacylglycerol--glycerol-3-phosphate 3-phosphatidyltransferase synthesizes phosphatidylglycerophosphate (PGP). Sixth, phosphatidylglycerophosphatase and protein-tyrosine phosphatase dephosphorylates PGP to form phosphatidylglycerol (PG). Last, cardiolipin synthase catalyzes the synthesis of cardiolipin by transferring a phosphatidyl group from a second CDP-diacylglycerol to PG. It requires a divalent metal cation cofactor.

Reactions among these elements
1. Dihydroxyacetone phosphate + NADH => Glycerol 3-phosphate + NAD; catalysed by Glycerol-3-phosphate dehydrogenase [NAD(+)], cytoplasmic (GPD1)

Proteins
Glycerol-3-phosphate dehydrogenase [NAD(+)], cytoplasmic (GPD1, P21695); 1-Acyl-sn-glycerol-3-phosphate acyltransferase epsilon (AGPAT5, Q9NUQ2); Phosphatidate cytidylyltransferase 2 (CDS2, O95674); CDP-diacylglycerol--glycerol-3-phosphate 3-phosphatidyltransferase, mitochondrial (PGS1, Q32NB8); Phosphatidylglycerophosphatase and protein-tyrosine phosphatase 1 (PTPMT1, Q8WUK0); Cardiolipin synthase (CRLS1, Q9UJA2); Glycerol-3-phosphate acyltransferase

Genes in the diagram
GPAM

Metabolites
CDP-DG(a-15:0/i-19:0); Coenzyme A; Cytidine monophosphate; Cytidine triphosphate; Dihydroxyacetone phosphate; Glycerol 3-phosphate; Hydrogen Ion; NAD; NADH; Pentadecanoyl-CoA; PG(16:0/16:0); Phosphate; Pyrophosphate; Tridecanoyl-CoA; Water

References
PMID 16678169, PMID 21173190, PMID 22409430, PMID 18238778, PMID 24549054, PMID 7772607, PMID 14702039, PMID 17974005